Citric acid cycle in Escherichia coli KTE72
Subsystem of AGORA2 Escherichia coli KTE72, a genome-scale metabolic model of Escherichia coli KTE72, version 2.01. It holds 26 reactions and 46 genes.

1. aconitase (half-reaction A, Citrate hydro-lyase), EC 4.2.1.3
   Citrate <=> cis-Aconitate + H2O  (cytosol)
   Genes: A1UG_RS23335 or (A1UG_RS14380 and A1UG_RS14380)

2. aconitase (half-reaction B, Isocitrate hydro-lyase), EC 4.2.1.3
   cis-Aconitate + H2O <=> Isocitrate  (cytosol)
   Genes: A1UG_RS23335 or (A1UG_RS14380 and A1UG_RS14380)

3. isocitrate dehydrogenase NAD irreversible
   Isocitrate + NAD+ => 2-Oxoglutarate + CO2 + NADH  (cytosol)

4. 2-oxoglutarate dehydrogenase, EC 1.2.4.2
   2-Oxoglutarate + H+ + Thiamine diphosphate => 3-Carboxy-1-hydroxypropyl-ThPP + CO2  (cytosol)
   Genes: 1182679.3.176_13.peg or 1182679.3.4652_11.peg or 1182679.3.4653_12.peg or 1182679.3.4654_13.peg or 1182679.3.776_11.peg or 1182679.3.777_12.peg

5. 3-Carboxy-1-hydroxypropyl-ThPP:lipoamide, EC 1.2.4.2
   3-Carboxy-1-hydroxypropyl-ThPP + lipoamide <=> S-Succinyldihydrolipoamide + Thiamine diphosphate  (cytosol)
   Genes: 1182679.3.176_13.peg or 1182679.3.4652_11.peg or 1182679.3.4653_12.peg or 1182679.3.4654_13.peg or 1182679.3.776_11.peg or 1182679.3.777_12.peg

6. Isocitrate Dehydrogenase (NADP), EC 1.1.1.42
   Isocitrate + NADP+ => 2-Oxoglutarate + CO2 + NADPH  (cytosol)
   Genes: 1182679.3.1289_7.peg or 1182679.3.1344_7.peg

7. Isocitrate lyase, EC 4.1.3.1
   Isocitrate => glyoxylate + Succinate  (cytosol)
   Genes: 1182679.3.4549_41.peg

8. succinate dehydrogenase
   FAD + Succinate => FADH2 + Fumarate  (cytosol)

9. fumarate reductase, EC 1.3.99.1
   Fumarate + Menaquinol 8 => Menaquinone 8 + Succinate  (cytosol)
   Genes: 1182679.3.4776_26.peg or 1182679.3.4777_24.peg

10. Malate dehydrogenase (menaquinone 8 as acceptor), EC 1.1.5.4
   L-malate + Menaquinone 8 => Menaquinol 8 + Oxaloacetate  (cytosol)
   Genes: 1182679.3.2458_40.peg

11. Malate Dehydrogenase, EC 1.1.1.299, 1.1.1.37
   L-malate + NAD+ <=> H+ + NADH + Oxaloacetate  (cytosol)
   Genes: 1182679.3.3508_38.peg or 1182679.3.3729_38.peg or 1182679.3.4658_38.peg or 1182679.3.847_38.peg

12. ITP oxaloacetate carboxy lyase adding ITP phosphoenolpyruvate forming, irreversible
   ITP(3-) + Oxaloacetate => CO2 + IDP(3-) + Phosphoenolpyruvate  (cytosol)
   Genes: A1UG_RS01765

13. Oxaloacetate synthase, reversible, EC 2.3.3.1, 2.3.3.3, 4.1.3.7
   Citrate + CoA + H+ <=> Acetyl-CoA + H2O + Oxaloacetate  (cytosol)
   Genes: 1182679.3.770.peg

14. phosphoenolpyruvate carboxykinase, EC 4.1.1.49
   ATP + Oxaloacetate => ADP + CO2 + Phosphoenolpyruvate  (cytosol)
   Genes: A1UG_RS02970

15. succinate dehydrogenase (irreversible) (menaquinone8)
   Menaquinone 8 + Succinate => Fumarate + Menaquinol 8  (cytosol)
   Genes: 1182679.3.772_29.peg or 1182679.3.773_33.peg

16. fumarate reductase, EC 1.3.99.1
   2-Demethylmenaquinol 8 + Fumarate => 2-Demethylmenaquinone 8 + Succinate  (cytosol)
   Genes: 1182679.3.4776_26.peg or 1182679.3.4777_24.peg

17. succinate dehydrogenase (irreversible), EC 1.3.5.2
   Ubiquinone-8 + Succinate => Fumarate + Ubiquinol-8  (cytosol)
   Genes: 1182679.3.772_29.peg or 1182679.3.773_33.peg

18. fumarate reductase, EC 1.3.99.1
   Fumarate + Ubiquinol-8 => Ubiquinone-8 + Succinate  (cytosol)

19. succinyl-CoA synthetase (ADP-forming), EC 6.2.1.5
   ATP + CoA + Succinate <=> ADP + phosphate + Succinyl-CoA  (cytosol)
   Genes: 1182679.3.4655_21.peg or 1182679.3.4656_20.peg or 1182679.3.778_21.peg or 1182679.3.779_20.peg

20. succinyl-CoA:enzyme N6-(dihydrolipoyl)lysine S-succinyltransferase, irreversible
   dihydrolipoamide + Succinyl-CoA => S-Succinyldihydrolipoamide + CoA  (cytosol)
   Genes: 1182679.3.176_13.peg or 1182679.3.4652_11.peg or 1182679.3.4653_12.peg or 1182679.3.4654_13.peg or 1182679.3.776_11.peg or 1182679.3.777_12.peg

21. Fumarase, EC 4.2.1.2
   Fumarate + H2O <=> L-malate  (cytosol)
   Genes: 1182679.3.1759_36.peg or 1182679.3.1760_34.peg or 1182679.3.4743_35.peg or 1182679.3.4762_36.peg

22. (S)-Malate:FAD oxidoreductase, irreversible
   FAD + L-malate => FADH2 + Oxaloacetate  (cytosol)
   Genes: WP_000758048.1 or A1UG_RS09825

23. Malate dehydrogenase (ubiquinone 8 as acceptor), EC 1.1.5.4
   L-malate + Ubiquinone-8 => Oxaloacetate + Ubiquinol-8  (cytosol)
   Genes: 1182679.3.2458_40.peg

24. malic enzyme (NAD), EC 1.1.1.38
   L-malate + NAD+ => CO2 + NADH + Pyruvate  (cytosol)
   Genes: WP_000433464.1 or A1UG_RS13685

25. Citrate Lyase, EC 4.1.3.6
   Citrate => Acetate + Oxaloacetate  (cytosol)
   Genes: A1UG_RS18125 or A1UG_RS18130 or A1UG_RS18120

26. succinate dehyrdogenase, EC 1.3.99.1
   FADH2 + Ubiquinone-8 <=> FAD + Ubiquinol-8  (cytosol)
   Genes: ((A1UG_RS21375 or A1UG_RS17680 or A1UG_RS21620 or WP_000775540.1) and (A1UG_RS21625 or A1UG_RS17675)) or A1UG_RS17690 or A1UG_RS17685

Genes: 1182679.3.176_13.peg, 1182679.3.4652_11.peg, 1182679.3.4653_12.peg, 1182679.3.4654_13.peg, 1182679.3.776_11.peg, 1182679.3.777_12.peg, A1UG_RS23335, A1UG_RS14380, A1UG_RS18125, A1UG_RS18130, A1UG_RS18120, 1182679.3.4776_26.peg, 1182679.3.4777_24.peg, 1182679.3.1759_36.peg, 1182679.3.1760_34.peg, 1182679.3.4743_35.peg, 1182679.3.4762_36.peg, 1182679.3.1289_7.peg, 1182679.3.1344_7.peg, 1182679.3.4549_41.peg, WP_000758048.1, A1UG_RS09825, 1182679.3.3508_38.peg, 1182679.3.3729_38.peg, 1182679.3.4658_38.peg, 1182679.3.847_38.peg, 1182679.3.2458_40.peg, WP_000433464.1, A1UG_RS13685, A1UG_RS01765, 1182679.3.770.peg, A1UG_RS02970, A1UG_RS21375, A1UG_RS17680, A1UG_RS21620, WP_000775540.1, A1UG_RS21625, A1UG_RS17675, A1UG_RS17690, A1UG_RS17685, 1182679.3.772_29.peg, 1182679.3.773_33.peg, 1182679.3.4655_21.peg, 1182679.3.4656_20.peg, 1182679.3.778_21.peg, 1182679.3.779_20.peg